A KEGG organism pathway
Organism: Gordonia sp. X0973 (Prokaryotes > Bacteria > Actinomycetota > Gordonia)
Projected from a reference pathway through KEGG orthologs, so not all of it need apply to this organism.
Only part of this genome's gene assignments is listed here.

[Reactions]
- trans-Cinnamate => cis-3-(3-Carboxyethenyl)-3,5-cyclohexadiene-1,2-diol. trans-Cinnamate + Oxygen + NADH + H+ <=> cis-3-(3-Carboxyethenyl)-3,5-cyclohexadiene-1,2-diol + NAD+ (R06783, EC 1.14.12.19). Catalysed by 3-phenylpropionate/trans-cinnamate dioxygenase ferredoxin reductase component: HUN08_10155.
- 4-Hydroxy-2-oxopentanoate => Acetaldehyde. Acetaldehyde + Pyruvate <=> 4-Hydroxy-2-oxopentanoate (R00750, EC 4.1.3.39). Catalysed by 4-hydroxy 2-oxovalerate aldolase: dmpG (HUN08_02910).
- Acetaldehyde <=> Acetyl-CoA. Acetaldehyde + CoA + NAD+ <=> Acetyl-CoA + NADH + H+ (R00228, EC 1.2.1.10). Catalysed by acetaldehyde dehydrogenase: HUN08_02905.
- Phenylpropanoate => cis-3-(Carboxy-ethyl)-3,5-cyclo-hexadiene-1,2-diol. Phenylpropanoate + Oxygen + NADH + H+ <=> cis-3-(Carboxy-ethyl)-3,5-cyclo-hexadiene-1,2-diol + NAD+ (R06782, EC 1.14.12.19). Catalysed by 3-phenylpropionate/trans-cinnamate dioxygenase ferredoxin reductase component: HUN08_10155.
- Phenylpyruvate <=> L-Phenylalanine. L-Phenylalanine + 2-Oxoglutarate <=> Phenylpyruvate + L-Glutamate (R00694, EC 2.6.1.9). Catalysed by histidinol-phosphate aminotransferase: hisC (HUN08_01090), HUN08_10940.
- L-Phenylalanine => 2-Phenylacetamide. L-Phenylalanine + Oxygen <=> 2-Phenylacetamide + CO2 (R00698, EC 1.11.1.21). Catalysed by catalase-peroxidase: katG (HUN08_14465).

Name of this pathway: Phenylalanine metabolism - Gordonia sp. X0973
KEGG pathway goo00360
Class: Metabolism > Amino acid metabolism
